A KEGG organism pathway
Organism: Thauera sinica (Prokaryotes > Bacteria > Betaproteobacteria > Thauera) (part 3 of 3)
Derived from the reference map by orthology, which does not show that the pathway is active here.

Further reactions
* Acrylic acid <=> Acrylamide. Acrylic acid + Ammonia <=> Acrylamide + H2O (R05551, EC 3.5.1.4). Catalysed by amidase: CCZ27_20545, CCZ27_20815.
* Sulfate <=> Adenylyl sulfate. ADP + Sulfate <=> Orthophosphate + Adenylyl sulfate (R00530, EC 2.7.7.5). Catalysed by sulfate adenylyltransferase (ADP) / ATP adenylyltransferase: CCZ27_00250, CCZ27_06320.
* 3'-Phosphoadenylyl sulfate <=> Adenylyl sulfate. 3'-Phosphoadenylyl sulfate + H2O <=> Adenylyl sulfate + Orthophosphate (R00508, EC 3.1.3.7). Catalysed by 3'(2'), 5'-bisphosphate nucleotidase: cysQ (CCZ27_14000).
* O-Succinyl-L-homoserine + Hydrogen sulfide <=> L-Homocysteine + Succinate (R01288, EC 2.5.1.48, 2.5.1.-). Catalysed by cystathionine gamma-synthase: CCZ27_02810; O-succinylhomoserine sulfhydrylase: CCZ27_04460.
* Hydrogen sulfide <=> Polysulfide. n Hydrogen sulfide + n Quinone <=> Polysulfide + n Hydroquinone (R10152, EC 1.8.5.4). Catalysed by sulfide:quinone oxidoreductase: CCZ27_08100, CCZ27_18745, CCZ27_18915.
* 3-Oxoadipate <=> 2-Maleylacetate. 3-Oxoadipate + NAD+ <=> 2-Maleylacetate + NADH + H+ (R02988, EC 1.3.1.32). Catalysed by maleylacetate reductase: CCZ27_18320.
* 3-Oxoadipate <=> 2-Maleylacetate. 3-Oxoadipate + NADP+ <=> 2-Maleylacetate + NADPH + H+ (R02989, EC 1.3.1.32). Catalysed by maleylacetate reductase: CCZ27_18320.
* 3-Oxoadipate <=> 3-Oxoadipyl-CoA. Succinyl-CoA + 3-Oxoadipate <=> Succinate + 3-Oxoadipyl-CoA (R02990, EC 2.8.3.6). Catalysed by 3-oxoadipate CoA-transferase, alpha subunit: CCZ27_18330; 3-oxoadipate CoA-transferase, beta subunit: CCZ27_18325.
* Thiosulfate <=> Sulfite. Thiosulfate + Cyanide ion <=> Sulfite + Thiocyanate (R01931, EC 2.8.1.1). Catalysed by thiosulfate/3-mercaptopyruvate sulfurtransferase: CCZ27_05805, CCZ27_13125; thiosulfate sulfurtransferase: CCZ27_18960.
* Parapyruvate <=> Pyruvate. Parapyruvate <=> 2 Pyruvate (R00008, EC 4.1.3.17). Catalysed by 4-hydroxy-4-methyl-2-oxoglutarate aldolase: CCZ27_12775, CCZ27_15590, CCZ27_15595, CCZ27_15600.
* D-Glucose 1-phosphate <=> UDP-glucose. UTP + D-Glucose 1-phosphate <=> Diphosphate + UDP-glucose (R00289, EC 2.7.7.9). Catalysed by UTP--glucose-1-phosphate uridylyltransferase: galU (CCZ27_08495); UTP---glucose-1-phosphate uridylyltransferase: CCZ27_11705.
* UDP-glucose <=> UDP-glucuronate. UDP-glucose + H2O + 2 NAD+ <=> UDP-glucuronate + 2 NADH + 2 H+ (R00286, EC 1.1.1.22). Catalysed by UDPglucose 6-dehydrogenase: CCZ27_04765.
* 4-Carboxy-4-hydroxy-2-oxoadipate <=> Pyruvate + Oxaloacetate. 4-Carboxy-4-hydroxy-2-oxoadipate <=> Oxaloacetate + Pyruvate (R00350, EC 4.1.3.17). Catalysed by 4-hydroxy-4-methyl-2-oxoglutarate aldolase: CCZ27_12775, CCZ27_15590, CCZ27_15595, CCZ27_15600.
* O-Phospho-L-serine <=> L-Serine. O-Phospho-L-serine + H2O <=> L-Serine + Orthophosphate (R00582, EC 3.1.3.3). Catalysed by phosphoserine phosphatase: serB (CCZ27_07735); phosphoserine / homoserine phosphotransferase: CCZ27_17460.
* Ethanol <=> Acetaldehyde. Ethanol + NAD+ <=> Acetaldehyde + NADH + H+ (R00754, EC 1.1.1.1). Catalysed by alcohol dehydrogenase, propanol-preferring: CCZ27_08330.
* D-Fructose 1-phosphate <=> Glycerone phosphate. D-Fructose 1-phosphate <=> Glycerone phosphate + D-Glyceraldehyde (R02568, EC 4.1.2.13). Catalysed by fructose-bisphosphate aldolase, class II: CCZ27_13860.
* beta-D-Glucose <=> beta-D-Glucose 6-phosphate. ATP + beta-D-Glucose <=> ADP + beta-D-Glucose 6-phosphate (R01600, EC 2.7.1.2). Catalysed by glucokinase: CCZ27_09225.
* alpha-D-Glucose <=> alpha-D-Glucose 6-phosphate. ATP + alpha-D-Glucose <=> ADP + alpha-D-Glucose 6-phosphate (R01786, EC 2.7.1.2). Catalysed by glucokinase: CCZ27_09225.
* D-Glucose 1-phosphate <=> alpha-D-Glucose 6-phosphate (R00959, EC 5.4.2.2). Catalysed by phosphoglucomutase: CCZ27_07365; phosphomannomutase / phosphoglucomutase: CCZ27_13585.
* Butanal <=> Butanoyl-CoA. Butanal + CoA + NAD+ <=> Butanoyl-CoA + NADH + H+ (R01172, EC 1.2.1.10, 1.2.1.87). Catalysed by acetaldehyde/propanal dehydrogenase: CCZ27_04600, CCZ27_10755.
* Butanoyl-CoA <=> Crotonoyl-CoA. Butanoyl-CoA + FAD <=> FADH2 + Crotonoyl-CoA (R01175, EC 1.3.8.1). Catalysed by butyryl-CoA dehydrogenase: CCZ27_16700.
* Benzoyl phosphate <=> Benzoate. Benzoyl phosphate + H2O <=> Benzoate + Orthophosphate (R01421, EC 3.6.1.7). Catalysed by acylphosphatase: CCZ27_03085.
* L-Homoserine <=> O-Phospho-L-homoserine. ATP + L-Homoserine <=> ADP + O-Phospho-L-homoserine (R01771, EC 2.7.1.39). Catalysed by phosphoserine / homoserine phosphotransferase: CCZ27_17460; homoserine kinase type II: CCZ27_21865.
* O-Phospho-L-homoserine <=> L-Threonine. O-Phospho-L-homoserine + H2O <=> L-Threonine + Orthophosphate (R01466, EC 4.2.3.1). Catalysed by threonine synthase: CCZ27_07045.
* L-Homoserine <=> L-Aspartate 4-semialdehyde. L-Homoserine + NAD+ <=> L-Aspartate 4-semialdehyde + NADH + H+ (R01773, EC 1.1.1.3). Catalysed by homoserine dehydrogenase: CCZ27_06980.
* L-Homoserine <=> L-Aspartate 4-semialdehyde. L-Homoserine + NADP+ <=> L-Aspartate 4-semialdehyde + NADPH + H+ (R01775, EC 1.1.1.3). Catalysed by homoserine dehydrogenase: CCZ27_06980.
* L-Homoserine <=> O-Succinyl-L-homoserine. Succinyl-CoA + L-Homoserine <=> CoA + O-Succinyl-L-homoserine (R01777, EC 2.3.1.46). Catalysed by homoserine O-acetyltransferase/O-succinyltransferase: CCZ27_19815.
* Androsta-1,4-diene-3,17-dione <=> 9alpha-Hydroxyandrosta-1,4-diene-3,17-dione. Androsta-1,4-diene-3,17-dione + 2 Reduced ferredoxin + 2 H+ + Oxygen <=> 9alpha-Hydroxyandrosta-1,4-diene-3,17-dione + 2 Oxidized ferredoxin + H2O (R09860, EC 1.14.15.30). Catalysed by 3-ketosteroid 9alpha-monooxygenase subunit B: CCZ27_15785.
* 3-Hydroxy-9,10-secoandrosta-1,3,5(10)-triene-9,17-dione <=> 3,4-Dihydroxy-9,10-secoandrosta-1,3,5(10)-triene-9,17-dione. 3-Hydroxy-9,10-secoandrosta-1,3,5(10)-triene-9,17-dione + Reduced FMN + Oxygen <=> 3,4-Dihydroxy-9,10-secoandrosta-1,3,5(10)-triene-9,17-dione + FMN + H2O (R09819, EC 1.14.14.12). Catalysed by 3-hydroxy-9,10-secoandrosta-1,3,5(10)-triene-9,17-dione monooxygenase: CCZ27_16000.
* N-Succinyl-LL-2,6-diaminoheptanedioate <=> LL-2,6-Diaminoheptanedioate. N-Succinyl-LL-2,6-diaminoheptanedioate + H2O <=> Succinate + LL-2,6-Diaminoheptanedioate (R02734, EC 3.5.1.18). Catalysed by succinyl-diaminopimelate desuccinylase: CCZ27_08460.
* LL-2,6-Diaminoheptanedioate <=> meso-2,6-Diaminoheptanedioate (R02735, EC 5.1.1.7). Catalysed by diaminopimelate epimerase: CCZ27_21790.
* meso-2,6-Diaminoheptanedioate <=> L-Lysine. meso-2,6-Diaminoheptanedioate <=> L-Lysine + CO2 (R00451, EC 4.1.1.20). Catalysed by diaminopimelate decarboxylase: CCZ27_14025, lysA (CCZ27_16145).
* L-Fuculose 1-phosphate <=> (S)-Lactaldehyde + Glycerone phosphate. L-Fuculose 1-phosphate <=> Glycerone phosphate + (S)-Lactaldehyde (R02262, EC 4.1.2.17). Catalysed by L-fuculose-phosphate aldolase: CCZ27_14300.
* 3-Hydroxy-3-(4-methylpent-3-en-1-yl)glutaryl-CoA <=> 7-Methyl-3-oxo-6-octenoyl-CoA. 3-Hydroxy-3-(4-methylpent-3-en-1-yl)glutaryl-CoA <=> 7-Methyl-3-oxo-6-octenoyl-CoA + Acetate (R08090, EC 4.1.3.4). Catalysed by hydroxymethylglutaryl-CoA lyase: CCZ27_16540.
* 7-Methyl-3-oxo-6-octenoyl-CoA <=> 5-Methylhex-4-enoyl-CoA + Acetyl-CoA. 7-Methyl-3-oxo-6-octenoyl-CoA + CoA <=> 5-Methylhex-4-enoyl-CoA + Acetyl-CoA (R08091, EC 2.3.1.16). Catalysed by acetyl-CoA acyltransferase: CCZ27_16215.
* (2E)-5-Methylhexa-2,4-dienoyl-CoA <=> 3-Hydroxy-5-methylhex-4-enoyl-CoA. (2E)-5-Methylhexa-2,4-dienoyl-CoA + H2O <=> 3-Hydroxy-5-methylhex-4-enoyl-CoA (R08093, EC 4.2.1.17). Catalysed by enoyl-CoA hydratase: CCZ27_00695.
* 5-Methyl-3-oxo-4-hexenoyl-CoA <=> 3-Methylcrotonyl-CoA. 5-Methyl-3-oxo-4-hexenoyl-CoA + CoA <=> 3-Methylcrotonyl-CoA + Acetyl-CoA (R08095, EC 2.3.1.16). Catalysed by acetyl-CoA acyltransferase: CCZ27_16215.
* (S)-4-Hydroxymandelate <=> 4-Hydroxyphenylglyoxylate. (S)-4-Hydroxymandelate + Acceptor <=> 4-Hydroxyphenylglyoxylate + Reduced acceptor (R04160, EC 1.1.99.31). Catalysed by (S)-mandelate dehydrogenase: CCZ27_17095.
* Chloranil <=> Tetrachlorohydroquinone. Tetrachlorohydroquinone + NAD+ <=> Chloranil + NADH + H+ (R11585, EC 1.1.1.404). Catalysed by tetrachlorobenzoquinone reductase: CCZ27_15675.
* 2-Chloromaleylacetate <=> 2-Maleylacetate. 2-Chloromaleylacetate + NADH <=> 2-Maleylacetate + NAD+ + Cl- (R05355, EC 1.3.1.32). Catalysed by maleylacetate reductase: CCZ27_18320.
* O-Phospho-L-serine <=> 3-Phosphonooxypyruvate. O-Phospho-L-serine + 2-Oxoglutarate <=> 3-Phosphonooxypyruvate + L-Glutamate (R04173, EC 2.6.1.52). Catalysed by phosphoserine aminotransferase: CCZ27_04720.
* 2,3,4,5-Tetrahydrodipicolinate <=> (2S,4S)-4-Hydroxy-2,3,4,5-tetrahydrodipicolinate. 2,3,4,5-Tetrahydrodipicolinate + NAD+ + H2O <=> (2S,4S)-4-Hydroxy-2,3,4,5-tetrahydrodipicolinate + NADH + H+ (R04198, EC 1.17.1.8). Catalysed by 4-hydroxy-tetrahydrodipicolinate reductase: CCZ27_11235.
* 2,3,4,5-Tetrahydrodipicolinate <=> (2S,4S)-4-Hydroxy-2,3,4,5-tetrahydrodipicolinate. 2,3,4,5-Tetrahydrodipicolinate + NADP+ + H2O <=> (2S,4S)-4-Hydroxy-2,3,4,5-tetrahydrodipicolinate + NADPH + H+ (R04199, EC 1.17.1.8). Catalysed by 4-hydroxy-tetrahydrodipicolinate reductase: CCZ27_11235.
* Protoanemonin <=> cis-Acetylacrylate. Protoanemonin + H2O <=> cis-Acetylacrylate (R05510, EC 3.1.1.45). Catalysed by carboxymethylenebutenolidase: CCZ27_09290, CCZ27_16505.
* 2-Bromomaleylacetate <=> 2-Maleylacetate. 2-Bromomaleylacetate + NADH + H+ <=> 2-Maleylacetate + NAD+ + Bromide (R07781, EC 1.3.1.32). Catalysed by maleylacetate reductase: CCZ27_18320.
* 2,3,4,5-Tetrahydrodipicolinate <=> N-Succinyl-2-L-amino-6-oxoheptanedioate. Succinyl-CoA + 2,3,4,5-Tetrahydrodipicolinate + H2O <=> CoA + N-Succinyl-2-L-amino-6-oxoheptanedioate (R04365, EC 2.3.1.117). Catalysed by 2,3,4,5-tetrahydropyridine-2,6-dicarboxylate N-succinyltransferase: dapD (CCZ27_08470).
* N-Succinyl-LL-2,6-diaminoheptanedioate <=> N-Succinyl-2-L-amino-6-oxoheptanedioate. N-Succinyl-LL-2,6-diaminoheptanedioate + 2-Oxoglutarate <=> N-Succinyl-2-L-amino-6-oxoheptanedioate + L-Glutamate (R04475, EC 2.6.1.17). Catalysed by acetylornithine/N-succinyldiaminopimelate aminotransferase: CCZ27_11160; N-succinyldiaminopimelate aminotransferase: CCZ27_08475.
* 4-Carboxy-4-hydroxy-2-oxoadipate <=> (1E,3E)-4-Hydroxybuta-1,3-diene-1,2,4-tricarboxylate. 4-Carboxy-4-hydroxy-2-oxoadipate <=> (1E)-4-Oxobut-1-ene-1,2,4-tricarboxylate + H2O (R04478, EC 4.2.1.83). Catalysed by 4-oxalmesaconate hydratase: CCZ27_15660.
* cis-4-Carboxymethylenebut-2-en-4-olide <=> 2-Maleylacetate. cis-4-Carboxymethylenebut-2-en-4-olide + H2O <=> 2-Maleylacetate (R03893, EC 3.1.1.45). Catalysed by carboxymethylenebutenolidase: CCZ27_09290, CCZ27_16505.
* 3-Sulfocatechol <=> 2-Hydroxymuconate. 3-Sulfocatechol + Oxygen + H2O <=> 2-Hydroxymuconate + Sulfite (R07795, EC 1.13.11.2). Catalysed by catechol 2,3-dioxygenase: CCZ27_04560, CCZ27_10810, CCZ27_16265.
* Ethanol <=> Acetaldehyde. Ethanol + 2 Ferricytochrome c <=> 2 Ferrocytochrome c + Acetaldehyde + 2 H+ (R05198, EC 1.1.2.8). Catalysed by alcohol dehydrogenase (cytochrome c): CCZ27_05895.
* 2-Chloroethanol <=> Chloroacetaldehyde. 2-Chloroethanol + 2 Ferricytochrome c <=> Chloroacetaldehyde + 2 Ferrocytochrome c + 2 H+ (R05285, EC 1.1.2.8). Catalysed by alcohol dehydrogenase (cytochrome c): CCZ27_05895.
* Chloroacetaldehyde <=> Chloroacetic acid. Chloroacetaldehyde + NAD+ + H2O <=> Chloroacetic acid + NADH + H+ (R05286, EC 1.2.1.3). Catalysed by aldehyde dehydrogenase (NAD+): CCZ27_18335.
* trans-3-Chloro-2-propene-1-ol <=> trans-3-Chloroallyl aldehyde. trans-3-Chloro-2-propene-1-ol + NAD+ <=> trans-3-Chloroallyl aldehyde + NADH + H+ (R05233, EC 1.1.1.1). Catalysed by alcohol dehydrogenase, propanol-preferring: CCZ27_08330.
* trans-3-Chloroallyl aldehyde <=> trans-3-Chloroacrylic acid. trans-3-Chloroallyl aldehyde + H2O <=> trans-3-Chloroacrylic acid + 2 H+ (R05237, EC 1.2.1.3). Catalysed by aldehyde dehydrogenase (NAD+): CCZ27_18335.
* cis-3-Chloro-2-propene-1-ol <=> cis-3-Chloroallyl aldehyde. cis-3-Chloro-2-propene-1-ol + NAD+ <=> cis-3-Chloroallyl aldehyde + NADH + H+ (R05234, EC 1.1.1.1). Catalysed by alcohol dehydrogenase, propanol-preferring: CCZ27_08330.
* cis-3-Chloroallyl aldehyde <=> cis-3-Chloroacrylic acid. cis-3-Chloroallyl aldehyde + H2O <=> cis-3-Chloroacrylic acid + 2 H+ (R05238, EC 1.2.1.3). Catalysed by aldehyde dehydrogenase (NAD+): CCZ27_18335.
* 2,4-Dichlorophenol <=> 3,5-Dichlorocatechol. 2,4-Dichlorophenol + Oxygen + NADPH + H+ <=> 3,5-Dichlorocatechol + NADP+ + H2O (R03997, EC 1.14.13.20). Catalysed by 2,4-dichlorophenol 6-monooxygenase: CCZ27_15525.
* 3-Vinylcatechol <=> 2-Hydroxy-6-oxoocta-2,4,7-trienoate. 3-Vinylcatechol + Oxygen <=> 2-Hydroxy-6-oxoocta-2,4,7-trienoate (R05404, EC 1.13.11.2). Catalysed by catechol 2,3-dioxygenase: CCZ27_04560, CCZ27_10810, CCZ27_16265.
* 2-Hydroxy-6-oxoocta-2,4,7-trienoate <=> 2-Hydroxy-2,4-pentadienoate + Acrylic acid. 2-Hydroxy-6-oxoocta-2,4,7-trienoate + H2O <=> 2-Hydroxy-2,4-pentadienoate + Acrylic acid (R05362, EC 3.7.1.9). Catalysed by 2-hydroxymuconate-semialdehyde hydrolase: CCZ27_04595, CCZ27_20840.
* Phenylacetaldehyde <=> Phenylacetic acid. Phenylacetaldehyde + NAD+ + H2O <=> Phenylacetic acid + NADH + H+ (R02536, EC 1.2.1.39). Catalysed by phenylacetaldehyde dehydrogenase: CCZ27_00415, CCZ27_01440.
* Benzoylacetyl-CoA <=> Benzoyl-CoA. Benzoylacetyl-CoA + CoA <=> Benzoyl-CoA + Acetyl-CoA (R05506, EC 2.3.1.16). Catalysed by acetyl-CoA acyltransferase: CCZ27_16215.
* 3-(2,3-Dihydroxyphenyl)propanoate <=> 2-Hydroxy-6-oxonona-2,4-diene-1,9-dioate. 3-(2,3-Dihydroxyphenyl)propanoate + Oxygen <=> 2-Hydroxy-6-oxonona-2,4-diene-1,9-dioate (R04376, EC 1.13.11.16). Catalysed by 2,3-dihydroxyphenylpropionate 1,2-dioxygenase: mhpB.
* 3-(3-Hydroxyphenyl)propanoic acid <=> 3-(2,3-Dihydroxyphenyl)propanoate. 3-(3-Hydroxyphenyl)propanoic acid + Oxygen + NADH + H+ <=> 3-(2,3-Dihydroxyphenyl)propanoate + H2O + NAD+ (R06786, EC 1.14.13.127). Catalysed by 3-(3-hydroxy-phenyl)propionate hydroxylase: CCZ27_14750, CCZ27_16600, CCZ27_17080.
* 4-Chlorophenol <=> 4-Chlorocatechol. 4-Chlorophenol + Oxygen + NADPH + H+ <=> 4-Chlorocatechol + NADP+ + H2O (R05441, EC 1.14.13.20). Catalysed by 2,4-dichlorophenol 6-monooxygenase: CCZ27_15525.
* 4-Chlorocatechol <=> 5-Chloro-2-hydroxymuconic semialdehyde. 4-Chlorocatechol + Oxygen <=> 5-Chloro-2-hydroxymuconic semialdehyde (R05406, EC 1.13.11.2). Catalysed by catechol 2,3-dioxygenase: CCZ27_04560, CCZ27_10810, CCZ27_16265.
* Lactoyl-CoA <=> (S)-Lactate. Lactoyl-CoA + Acetate <=> (S)-Lactate + Acetyl-CoA (R05508, EC 2.8.3.1). Catalysed by propionate CoA-transferase: CCZ27_17810, CCZ27_21055.
* cis-2-Chloro-4-carboxymethylenebut-2-en-1,4-olide <=> 2-Chloromaleylacetate. cis-2-Chloro-4-carboxymethylenebut-2-en-1,4-olide + H2O <=> 2-Chloromaleylacetate (R05511, EC 3.1.1.45). Catalysed by carboxymethylenebutenolidase: CCZ27_09290, CCZ27_16505.
* trans-4-Carboxymethylenebut-2-en-4-olide <=> 2-Maleylacetate. trans-4-Carboxymethylenebut-2-en-4-olide + H2O <=> 2-Maleylacetate (R06838, EC 3.1.1.45). Catalysed by carboxymethylenebutenolidase: CCZ27_09290, CCZ27_16505.
* Ferulate <=> Feruloyl-CoA. Ferulate + CoA + ATP <=> Feruloyl-CoA + Products of ATP breakdown (R05744, EC 6.2.1.34). Catalysed by trans-feruloyl-CoA synthase: CCZ27_17840.
* 2,5-Dichloro-carboxymethylenebut-2-en-4-olide <=> 2,5-Dichloro-4-oxohex-2-enedioate. 2,5-Dichloro-carboxymethylenebut-2-en-4-olide + H2O <=> 2,5-Dichloro-4-oxohex-2-enedioate (R06835, EC 3.1.1.45). Catalysed by carboxymethylenebutenolidase: CCZ27_09290, CCZ27_16505.
* 2,5-Dichloro-4-oxohex-2-enedioate <=> 2-Chloro-3-oxoadipate. 2,5-Dichloro-4-oxohex-2-enedioate + 2 NADH + 2 H+ <=> 2-Chloro-3-oxoadipate + Hydrochloric acid + 2 NAD+ (R06848, EC 1.3.1.32). Catalysed by maleylacetate reductase: CCZ27_18320.
* 4-Hydroxyphenacyl alcohol <=> 4-Hydroxybenzoate. 4-Hydroxyphenacyl alcohol + Oxygen <=> 4-Hydroxybenzoate + Formate (R01305, EC 1.13.11.41). Catalysed by 2,4'-dihydroxyacetophenone dioxygenase: CCZ27_19325, CCZ27_19330.
* 1-Hydroxymethylnaphthalene <=> 1-Naphthaldehyde. 1-Hydroxymethylnaphthalene + NAD+ <=> 1-Naphthaldehyde + NADH + H+ (R06917, EC 1.1.1.1). Catalysed by alcohol dehydrogenase, propanol-preferring: CCZ27_08330.
* (2-Naphthyl)methanol <=> 2-Naphthaldehyde. (2-Naphthyl)methanol + NAD+ <=> 2-Naphthaldehyde + NADH + H+ (R06927, EC 1.1.1.1). Catalysed by alcohol dehydrogenase, propanol-preferring: CCZ27_08330.
* 2-Phenylacetamide <=> Phenylacetic acid. 2-Phenylacetamide + H2O <=> Phenylacetic acid + Ammonia (R02540, EC 3.5.1.4). Catalysed by amidase: CCZ27_20545, CCZ27_20815.
* (S)-Mandelate <=> alpha-Oxo-benzeneacetic acid. (S)-Mandelate + FMN <=> alpha-Oxo-benzeneacetic acid + Reduced FMN (R07664, EC 1.1.99.31). Catalysed by (S)-mandelate dehydrogenase: CCZ27_17095.
* Benzamide <=> Benzoate. Benzamide + H2O <=> Benzoate + Ammonia (R05590, EC 3.5.1.4). Catalysed by amidase: CCZ27_20545, CCZ27_20815.
* Trinitrotoluene <=> 4-Hydroxylamino-2,6-dinitrotoluene. Trinitrotoluene + 2 NADPH + 2 H+ <=> 4-Hydroxylamino-2,6-dinitrotoluene + 2 NADP+ + H2O (R08014, EC 1.-.-.-). Catalysed by N-ethylmaleimide reductase: CCZ27_12340, CCZ27_17100, CCZ27_22505.
* Trinitrotoluene <=> 4-Hydroxylamino-2,6-dinitrotoluene. Trinitrotoluene + 2 NADH + 2 H+ <=> 4-Hydroxylamino-2,6-dinitrotoluene + 2 NAD+ + H2O (R08017, EC 1.-.-.-). Catalysed by N-ethylmaleimide reductase: CCZ27_12340, CCZ27_17100, CCZ27_22505.
* Trinitrotoluene <=> 2-Hydroxylamino-4,6-dinitrotoluene. Trinitrotoluene + 2 NADH + 2 H+ <=> 2-Hydroxylamino-4,6-dinitrotoluene + 2 NAD+ + H2O (R08042, EC 1.-.-.-). Catalysed by N-ethylmaleimide reductase: CCZ27_12340, CCZ27_17100, CCZ27_22505.
* 2-Fluorobenzoate <=> 2-Fluorocyclohexadiene-cis,cis-1,2-diol-1-carboxylate. 2-Fluorobenzoate + NADH + H+ + Oxygen <=> 2-Fluorocyclohexadiene-cis,cis-1,2-diol-1-carboxylate + NAD+ (R08100, EC 1.14.12.10). Catalysed by benzoate/toluate 1,2-dioxygenase subunit alpha: CCZ27_03200, CCZ27_06680, benA; benzoate/toluate 1,2-dioxygenase subunit beta: CCZ27_03205, CCZ27_06685, benB; benzoate/toluate 1,2-dioxygenase reductase component: CCZ27_15550, CCZ27_16245, CCZ27_20825.
* 2-Fluorobenzoate <=> 6-Fluorocyclohexadiene-cis,cis-1,2-diol-1-carboxylate. 2-Fluorobenzoate + NADH + H+ + Oxygen <=> 6-Fluorocyclohexadiene-cis,cis-1,2-diol-1-carboxylate + NAD+ (R08101, EC 1.14.12.10). Catalysed by benzoate/toluate 1,2-dioxygenase subunit alpha: CCZ27_03200, CCZ27_06680, benA; benzoate/toluate 1,2-dioxygenase subunit beta: CCZ27_03205, CCZ27_06685, benB; benzoate/toluate 1,2-dioxygenase reductase component: CCZ27_15550, CCZ27_16245, CCZ27_20825.
* 5-Fluoromuconolactone <=> 2-Maleylacetate. 5-Fluoromuconolactone + H2O <=> 2-Maleylacetate + Hydrofluoric acid (R08120, EC 3.1.1.45). Catalysed by carboxymethylenebutenolidase: CCZ27_09290, CCZ27_16505.
* 4-Fluoromuconolactone <=> 2-Maleylacetate. 4-Fluoromuconolactone + H2O <=> 2-Maleylacetate + Hydrofluoric acid (R08121, EC 3.1.1.45). Catalysed by carboxymethylenebutenolidase: CCZ27_09290, CCZ27_16505.
* 3-Fluorobenzoate <=> 3-Fluorocyclohexadiene-cis,cis-1,2-diol-1-carboxylate. 3-Fluorobenzoate + NADH + Oxygen + H+ <=> 3-Fluorocyclohexadiene-cis,cis-1,2-diol-1-carboxylate + NAD+ (R08108, EC 1.14.12.10). Catalysed by benzoate/toluate 1,2-dioxygenase subunit alpha: CCZ27_03200, CCZ27_06680, benA; benzoate/toluate 1,2-dioxygenase subunit beta: CCZ27_03205, CCZ27_06685, benB; benzoate/toluate 1,2-dioxygenase reductase component: CCZ27_15550, CCZ27_16245, CCZ27_20825.
* 3-Fluorocyclohexadiene-cis,cis-1,2-diol-1-carboxylate <=> 3-Fluorocatechol. 3-Fluorocyclohexadiene-cis,cis-1,2-diol-1-carboxylate + NAD+ <=> 3-Fluorocatechol + NADH + CO2 + H+ (R08111, EC 1.3.1.25). Catalysed by dihydroxycyclohexadiene carboxylate dehydrogenase: benD.
* 3-Fluorobenzoate <=> 5-Fluorocyclohexadiene-cis,cis-1,2-diol-1-carboxylate. 3-Fluorobenzoate + NADH + H+ + Oxygen <=> 5-Fluorocyclohexadiene-cis,cis-1,2-diol-1-carboxylate + NAD+ (R08109, EC 1.14.12.10). Catalysed by benzoate/toluate 1,2-dioxygenase subunit alpha: CCZ27_03200, CCZ27_06680, benA; benzoate/toluate 1,2-dioxygenase subunit beta: CCZ27_03205, CCZ27_06685, benB; benzoate/toluate 1,2-dioxygenase reductase component: CCZ27_15550, CCZ27_16245, CCZ27_20825.
* 5-Fluorocyclohexadiene-cis,cis-1,2-diol-1-carboxylate <=> 4-Fluorocatechol. 5-Fluorocyclohexadiene-cis,cis-1,2-diol-1-carboxylate + NAD+ <=> 4-Fluorocatechol + NADH + CO2 + H+ (R08112, EC 1.3.1.25). Catalysed by dihydroxycyclohexadiene carboxylate dehydrogenase: benD.
* 4-Fluorobenzoate <=> 4-Fluorocyclohexadiene-cis,cis-1,2-diol-1-carboxylate. 4-Fluorobenzoate + NADH + H+ + Oxygen <=> 4-Fluorocyclohexadiene-cis,cis-1,2-diol-1-carboxylate + NAD+ (R08110, EC 1.14.12.10). Catalysed by benzoate/toluate 1,2-dioxygenase subunit alpha: CCZ27_03200, CCZ27_06680, benA; benzoate/toluate 1,2-dioxygenase subunit beta: CCZ27_03205, CCZ27_06685, benB; benzoate/toluate 1,2-dioxygenase reductase component: CCZ27_15550, CCZ27_16245, CCZ27_20825.
* 4-Fluorocyclohexadiene-cis,cis-1,2-diol-1-carboxylate <=> 4-Fluorocatechol. 4-Fluorocyclohexadiene-cis,cis-1,2-diol-1-carboxylate + NAD+ <=> 4-Fluorocatechol + NADH + CO2 + H+ (R08113, EC 1.3.1.25). Catalysed by dihydroxycyclohexadiene carboxylate dehydrogenase: benD.
* 2,3,5-Trichlorodienelactone <=> 2,3,5-Trichloromaleylacetate. 2,3,5-Trichlorodienelactone + H2O <=> 2,3,5-Trichloromaleylacetate (R09136, EC 3.1.1.45). Catalysed by carboxymethylenebutenolidase: CCZ27_09290, CCZ27_16505.
* 2,3,5-Trichloromaleylacetate <=> 2,4-Dichloro-3-oxoadipate. 2,3,5-Trichloromaleylacetate + 2 NADH + 2 H+ <=> 2,4-Dichloro-3-oxoadipate + 2 NAD+ + Hydrochloric acid (R09137, EC 1.3.1.32). Catalysed by maleylacetate reductase: CCZ27_18320.
* 2,3,5-Trichloromaleylacetate <=> 2,4-Dichloro-3-oxoadipate. 2,3,5-Trichloromaleylacetate + 2 NADPH + 2 H+ <=> 2,4-Dichloro-3-oxoadipate + 2 NADP+ + Hydrochloric acid (R09138, EC 1.3.1.32). Catalysed by maleylacetate reductase: CCZ27_18320.
* 3-Chloro-2-methyldienelactone <=> 3-Chloro-2-methylmaleylacetate. 3-Chloro-2-methyldienelactone + H2O <=> 3-Chloro-2-methylmaleylacetate (R09220, EC 3.1.1.45). Catalysed by carboxymethylenebutenolidase: CCZ27_09290, CCZ27_16505.
* 2-Chloro-5-methyl-cis-dienelactone <=> 2-Chloro-5-methylmaleylacetate. 2-Chloro-5-methyl-cis-dienelactone + H2O <=> 2-Chloro-5-methylmaleylacetate (R09222, EC 3.1.1.45). Catalysed by carboxymethylenebutenolidase: CCZ27_09290, CCZ27_16505.
* 2-Chloro-5-methylmaleylacetate <=> 5-Methylmaleylacetate. 2-Chloro-5-methylmaleylacetate + NADH + H+ <=> 5-Methylmaleylacetate + NAD+ + Hydrochloric acid (R09223, EC 1.3.1.32). Catalysed by maleylacetate reductase: CCZ27_18320.
* 5-Methylmaleylacetate <=> 2-Methyl-3-oxoadipate. 5-Methylmaleylacetate + NADH + H+ <=> 2-Methyl-3-oxoadipate + NAD+ (R09224, EC 1.3.1.32). Catalysed by maleylacetate reductase: CCZ27_18320.
* Methanesulfonic acid <=> Sulfite. Methanesulfonic acid + NADH + H+ + Oxygen <=> Formaldehyde + NAD+ + Sulfite + H2O (R09513, EC 1.14.13.111). Catalysed by toluene monooxygenase system ferredoxin subunit: CCZ27_06380; toluene monooxygenase electron transfer component: CCZ27_06365.
* Methanesulfonic acid <=> Sulfite. Methanesulfonic acid + Reduced FMN + Oxygen <=> FMN + Sulfite + H2O + Formaldehyde (R10206, EC 1.14.14.34, 1.14.14.5). Catalysed by FMN reductase: CCZ27_03655, msuE (CCZ27_05550), ssuE (CCZ27_12760); alkanesulfonate monooxygenase: CCZ27_03695, CCZ27_03700, ssuD (CCZ27_05560), ssuD (CCZ27_05825), CCZ27_12765.
* Oxamate <=> Ammonia + Oxalate. Oxamate + H2O <=> Oxalate + Ammonia (R11617, EC 3.5.1.126). Catalysed by oxamate amidohydrolase: CCZ27_07600.
* 3,24-Dioxocholest-4-en-26-oyl-CoA <=> 3-Oxochol-4-en-24-oyl-CoA. 3,24-Dioxocholest-4-en-26-oyl-CoA + CoA <=> 3-Oxochol-4-en-24-oyl-CoA + Propanoyl-CoA (R13467, EC 2.3.1.16). Catalysed by acetyl-CoA acyltransferase: CCZ27_16215.
* 3,22-Dioxochol-4-en-24-oyl-CoA <=> 3-Oxopregnene-20-carboxyl-CoA. 3,22-Dioxochol-4-en-24-oyl-CoA + CoA <=> 3-Oxopregnene-20-carboxyl-CoA + Acetyl-CoA (R13471, EC 2.3.1.16). Catalysed by acetyl-CoA acyltransferase: CCZ27_16215.
* 3-[(3aS,4S,5R,7aS)-5-Hydroxy-7a-methyl-1-oxooctahydro-1H-inden-4-yl]-3-oxopropanoyl-CoA <=> (3aS,4S,5R,7aS)-5-Hydroxy-7a-methyl-1-oxooctahydro-1H-indene-4-carboxyl-CoA + Acetyl-CoA. 3-[(3aS,4S,5R,7aS)-5-Hydroxy-7a-methyl-1-oxooctahydro-1H-inden-4-yl]-3-oxopropanoyl-CoA + CoA <=> (3aS,4S,5R,7aS)-5-Hydroxy-7a-methyl-1-oxooctahydro-1H-indene-4-carboxyl-CoA + Acetyl-CoA (R13479, EC 2.3.1.16). Catalysed by acetyl-CoA acyltransferase: CCZ27_16215.
* 9-Carboxy-6-methyl-3,7-dioxononanoyl-CoA <=> 7-Carboxy-4-methyl-5-oxoheptanoyl-CoA. 9-Carboxy-6-methyl-3,7-dioxononanoyl-CoA + CoA <=> 7-Carboxy-4-methyl-5-oxoheptanoyl-CoA + Acetyl-CoA (R13483, EC 2.3.1.16). Catalysed by acetyl-CoA acyltransferase: CCZ27_16215.

Other genes on the map
* CCZ27_14675: carnitine dehydratase [K01796; EC 5.1.99.4]
* CCZ27_20460: carnitine dehydratase [K01796; EC 5.1.99.4]
* fdx (CCZ27_08435): ISC system 2Fe-2S type ferredoxin [K04755]
* sfnG (CCZ27_05555): dimethyl sulfone monooxygenase SfnG [K17228; EC 1.14.14.35]

This pathway is Microbial metabolism in diverse environments - Thauera sinica.
KEGG pathway thk01120

Modules complete in this genome
* Pentose phosphate pathway, non-oxidative phase, fructose-6P => ribose-5P (M00007)
* Denitrification, nitrate => nitrogen (M00529)
* Benzene degradation, benzene => catechol (M00548)
* Assimilatory nitrate reduction, nitrate => ammonia (M00531)
* Benzoate degradation, benzoate => catechol / methylbenzoate => methylcatechol (M00551)
* Catechol meta-cleavage, catechol => acetyl-CoA / 4-methylcatechol => propanoyl-CoA (M00569)
* Phosphate acetyltransferase-acetate kinase pathway, acetyl-CoA => acetate (M00579)
* CAM (Crassulacean acid metabolism), dark (M00168)
* Reductive pentose phosphate cycle (Calvin cycle) (M00165)
* CAM (Crassulacean acid metabolism), light (M00169)
* Sulfide oxidation, sulfide => sulfur (M00985)
* Methylcitrate cycle (M00982)
